Pathway: Carbon fixation pathways in prokaryotes - Bacillus sp. Pc3
KEGG pathway bacp00720
Organism: Bacillus sp. Pc3 (Prokaryotes > Bacteria > Bacilli > Bacillus)
The steps and any description are KEGG's general ones. This genome's genes are matched to them by orthology.
Only part of this genome's gene assignments is listed here.
Class: Metabolism > Energy metabolism

Phosphate acetyltransferase-acetate kinase pathway, acetyl-CoA => acetate (module M00579, complete in this genome)
1. Acetyl-CoA <=> Acetyl phosphate. Acetyl-CoA + Orthophosphate <=> CoA + Acetyl phosphate (R00230, EC 2.3.1.8). Catalysed by phosphate acetyltransferase: eutD (SB24_11270).
2. Acetyl phosphate <=> Acetate. ATP + Acetate <=> ADP + Acetyl phosphate (R00315, EC 2.7.2.1). Catalysed by acetate kinase: SB24_15465.

Reductive citrate cycle (Arnon-Buchanan cycle) (module M00173, partly present)
1. Acetyl-CoA => Pyruvate. Reaction R01196 or R10866.
2. Pyruvate => Phosphoenolpyruvate. Reaction R00199 or R00206.
3. Phosphoenolpyruvate => Oxaloacetate. Reaction R00345.
- Alternative to steps 2-3: Pyruvate => Oxaloacetate. ATP + Pyruvate + HCO3- <=> ADP + Orthophosphate + Oxaloacetate (R00344, EC 6.4.1.1). Catalysed by pyruvate carboxylase: SB24_02340.
4. Oxaloacetate => (S)-Malate. (S)-Malate + NAD+ <=> Oxaloacetate + NADH + H+ (R00342, EC 1.1.1.37). Catalysed by malate dehydrogenase: SB24_15590.
5. (S)-Malate <=> Fumarate. (S)-Malate <=> Fumarate + H2O (R01082, EC 4.2.1.2). Catalysed by fumarate hydratase, class II: SB24_13660.
6. Fumarate <=> Succinate. Quinone + Succinate <=> Hydroquinone + Fumarate (R02164, EC 1.3.5.1). Catalysed by succinate dehydrogenase flavoprotein subunit: sdhA (SB24_15915); succinate dehydrogenase iron-sulfur subunit: sdhB (SB24_15920); succinate dehydrogenase cytochrome b subunit: SB24_15910.
7. Succinate => Succinyl-CoA. ATP + Succinate + CoA <=> ADP + Orthophosphate + Succinyl-CoA (R00405, EC 6.2.1.5). Catalysed by succinyl-CoA synthetase alpha subunit: SB24_01740; succinyl-CoA synthetase beta subunit: sucC (SB24_01745).
8. Succinyl-CoA => 2-Oxoglutarate. Reaction R01197.
9. 2-Oxoglutarate => Isocitrate. Isocitrate + NADP+ <=> 2-Oxoglutarate + CO2 + NADPH + H+ (R00267, EC 1.1.1.42). Catalysed by isocitrate dehydrogenase: SB24_15585.
10. Isocitrate => cis-Aconitate. Isocitrate <=> cis-Aconitate + H2O (R01900, EC 4.2.1.3). Catalysed by aconitate hydratase: SB24_00785.
11. cis-Aconitate => Citrate. Citrate <=> cis-Aconitate + H2O (R01325, EC 4.2.1.3). Catalysed by aconitate hydratase: SB24_00785.
12. Citrate => (3S)-Citryl-CoA. Reaction R01322.
13. (3S)-Citryl-CoA => Oxaloacetate + Acetyl-CoA. Reaction R00354.

Further reactions
- Acetyl-CoA => Malonyl-CoA. ATP + Acetyl-CoA + HCO3- <=> ADP + Orthophosphate + Malonyl-CoA (R00742, EC 6.4.1.2). Catalysed by acetyl-CoA carboxylase, biotin carboxylase subunit: SB24_00470, SB24_17385; acetyl-CoA carboxylase carboxyl transferase subunit alpha: SB24_15545; acetyl-CoA carboxylase carboxyl transferase subunit beta: SB24_15540; acetyl-CoA carboxylase biotin carboxyl carrier protein: SB24_00475, SB24_17380.
- (S)-Methylmalonyl-CoA => (R)-Methylmalonyl-CoA. (R)-Methylmalonyl-CoA <=> (S)-Methylmalonyl-CoA (R02765, EC 5.1.99.1). Catalysed by methylmalonyl-CoA/ethylmalonyl-CoA epimerase: SB24_17610.
- Acetoacetyl-CoA => Acetyl-CoA. 2 Acetyl-CoA <=> CoA + Acetoacetyl-CoA (R00238, EC 2.3.1.9). Catalysed by acetyl-CoA C-acetyltransferase: SB24_04605, SB24_17500.
- 10-Formyltetrahydrofolate => 5,10-Methenyltetrahydrofolate. 5,10-Methenyltetrahydrofolate + H2O <=> 10-Formyltetrahydrofolate + H+ (R01655, EC 3.5.4.9). Catalysed by methylenetetrahydrofolate dehydrogenase (NADP+) / methenyltetrahydrofolate cyclohydrolase: SB24_17400.
- 5,10-Methenyltetrahydrofolate => 5,10-Methylenetetrahydrofolate. 5,10-Methylenetetrahydrofolate + NADP+ <=> 5,10-Methenyltetrahydrofolate + NADPH (R01220, EC 1.5.1.5). Catalysed by methylenetetrahydrofolate dehydrogenase (NADP+) / methenyltetrahydrofolate cyclohydrolase: SB24_17400.
- Acetate => Acetyl-CoA. ATP + Acetate + CoA <=> AMP + Diphosphate + Acetyl-CoA (R00235, EC 6.2.1.1). Catalysed by acetyl-CoA synthetase: SB24_15305, SB24_15420.

Modules complete in this genome
- Phosphate acetyltransferase-acetate kinase pathway, acetyl-CoA => acetate (M00579)
